iVnat (biosustain/iVnat): Peptidoglycan biosynthesis
Organism: an organism or community that the file does not name
7 reactions and 7 genes.
The model file names no subsystems; reactions are grouped by the subsystem or pathway that their identifiers have in BiGG, VMH, KEGG or MetaCyc, so a group may be only a fragment of its pathway.

reaction | equation | compartment | EC | gene rule | PMID
rxn02009_c0: UDP N acetylmuramoyl L alanyl D glutamate L lysine gamma ligase ADP forming | ATP + L_Lysine + UDP N acetylmuramoyl L alanyl D glutamate <-> H plus + UDP N acetylmuramoyl L alanyl D glutamyl L lysine + ADP + Phosphate | cytosol_0 | 6.3.2.7 | PN96_RS00960 or PN96_RS00960_CDS_1 | -
rxn03901_c0: Undecaprenyl-diphosphate phosphohydrolase | H2O + Bactoprenyl_diphosphate -> 2 H plus + Undecaprenylphosphate + Phosphate | cytosol_0 | 3.6.1.27 | PN96_RS11575 | -
rxn03903_c0: UDPMurAcoyl L Ala D gamma Glu L Lys D Ala D Ala undecaprenyl phosphate phospho N acetylmuramoyl pentapeptide transferase | Undecaprenylphosphate + UDPMurAcoyl L Ala D gamma Glu L Lys D Ala D Ala <-> MurAcoyl L Ala D gamma Glu L Lys D Ala D Ala diphospho undecaprenol + UMP | cytosol_0 | 2.7.8.13 | PN96_RS11370_CDS_1 or PN96_RS11370 | -
rxn03933_c0: UDP N acetyl D glucosamine N acetyl alpha D muramyloyl L Ala gamma D Glu L Lys D Ala D Ala diphosphoundecaprenol 4 beta N acetylglucosaminlytransferase | MurAcoyl L Ala D gamma Glu L Lys D Ala D Ala diphospho undecaprenol + UDP N acetylglucosamine <-> Undecaprenyl diphospho N acetylmuramoyl N acetylglucosamine L alanyl gamma D glutamyl L lysyl D alanyl D alanine + UDP | cytosol_0 | 2.4.1.227 | PN96_RS11355 | -
rxn03407_c0: Undecaprenyl diphospho N acetylmuramoyl N acetylglucosamine L alanyl gamma D glutamyl L lysyl D alanyl D alanine ammonia ligase ADP forming | Undecaprenyl diphospho N acetylmuramoyl N acetylglucosamine L alanyl gamma D glutamyl L lysyl D alanyl D alanine + NH3 + ATP -> H plus + Undecaprenyl diphospho N acetylmuramoyl N acetylglucosamine L alanyl D isoglutaminyl L lysyl D alanyl D alanine + ADP + Phosphate | cytosol_0 | 6.3.5.- | PN96_RS12930 | -
rxn03904_c0: UDP N acetylmuramoyl L alanyl gamma D glutamyl meso 2 6 diaminopimeloyl D alanyl D alanine undecaprenyl phosphate phospho N acetylmuramoyl pentapeptide transferase | UDP N acetylmuramoyl L alanyl D glutamyl 6 carboxy L lysyl D alanyl D alanine + Undecaprenylphosphate <-> Undecaprenyl diphospho N acetylmuramoyl L alanyl D glutamyl meso 2 6 diaminopimeloyl D alanyl D alanine + UMP | cytosol_0 | 2.7.8.13 | PN96_RS11370 or PN96_RS11370_CDS_1 | -
rxn03408_c0: UDP N acetyl D glucosamine undecaprenyl diphospho N acetylmuramoyl L alanyl gamma D glutamyl meso 2 6 diaminopimeloyl D alanyl D alanine 4 beta N acetylglucosaminlytransferase | Undecaprenyl diphospho N acetylmuramoyl L alanyl D glutamyl meso 2 6 diaminopimeloyl D alanyl D alanine + UDP N acetylglucosamine <-> Undecaprenyl diphospho N acetylmuramoyl N acetylglucosamine L ala D glu meso 2 6 diaminopimeloyl D ala D ala + UDP | cytosol_0 | 2.4.1.227 | PN96_RS11355 | -